Cardiolipin Biosynthesis CL(10:0/15:0/i-20:0/23:0) (SMP0178102)

Organism: Homo sapiens
Category: Metabolic

Summary
Cardiolipin (CL) is an important component of the inner mitochondrial membrane where it constitutes about 20% of the total lipid composition. It is essential for the optimal function of numerous enzymes that are involved in mitochondrial energy metabolism (Wikipedia). Cardiolipin biosynthesis occurs mainly in the mitochondria, but there also exists an alternative synthesis route for CDP-diacylglycerol that takes place in the endoplasmic reticulum. This second route may supplement this pathway. All membrane-localized enzymes are coloured dark green in the image. First, dihydroxyacetone phosphate (or glycerone phosphate) from glycolysis is used by the cytosolic enzyme glycerol-3-phosphate dehydrogenase [NAD(+)] to synthesize sn-glycerol 3-phosphate. Second, the mitochondrial outer membrane enzyme glycerol-3-phosphate acyltransferase esterifies an acyl-group to the sn-1 position of sn-glycerol 3-phosphate to form 1-acyl-sn-glycerol 3-phosphate (lysophosphatidic acid or LPA). Third, the enzyme 1-acyl-sn-glycerol-3-phosphate acyltransferase converts LPA into phosphatidic acid (PA or 1,2-diacyl-sn-glycerol 3-phosphate) by esterifying an acyl-group to the sn-2 position of the glycerol backbone. PA is then transferred to the inner mitochondrial membrane to continue cardiolipin synthesis. Fourth, magnesium-dependent phosphatidate cytidylyltransferase catalyzes the conversion of PA into CDP-diacylglycerol. Fifth, CDP-diacylglycerol--glycerol-3-phosphate 3-phosphatidyltransferase synthesizes phosphatidylglycerophosphate (PGP). Sixth, phosphatidylglycerophosphatase and protein-tyrosine phosphatase dephosphorylates PGP to form phosphatidylglycerol (PG). Last, cardiolipin synthase catalyzes the synthesis of cardiolipin by transferring a phosphatidyl group from a second CDP-diacylglycerol to PG. It requires a divalent metal cation cofactor.

References
PMID 16678169, PMID 21173190, PMID 22409430, PMID 16460752, PMID 24549054, PMID 7772607, PMID 14702039, PMID 17974005